Starch and sucrose metabolism in Sphingobium sp. C100
Subsystem of 1207055.0 (lanl/friendlyNets), a genome-scale metabolic model of Sphingobium sp. C100. It holds 8 reactions and 14 genes.
The model file names no subsystems; reactions are grouped by the subsystem or pathway that their identifiers have in BiGG, VMH, KEGG or MetaCyc, so a group may be only a fragment of its pathway.

1. ATP:alpha-D-glucose-1-phosphate adenylyltransferase, EC 2.7.7.27
   ATP + Glucose-1-phosphate → ADPglucose + PPi  (cytosol)
   Genes: ETI63246.1

2. Trehalose-6-phosphate phosphohydrolase, EC 3.1.3.12
   Trehalose 6-phosphate + H2O → TRHL + Phosphate  (cytosol)
   Genes: ETI59424.1

3. alpha,alpha-Trehalose glucohydrolase, EC 3.2.1.28
   H2O + TRHL ⇌ 2 D-Glucose  (cytosol)
   Genes: ETI62816.1

4. Maltose:phosphate 1-beta-D-glucosyltransferase, EC 2.4.1.8
   Phosphate + Maltose ⇌ beta-D-Glucose 1-phosphate + D-Glucose  (cytosol)
   Genes: ETI63248.1

5. Maltodextrin glucosidase (maltotriose), EC 2.4.1.8, 3.2.1.20
   Amylotriose + H2O ⇌ D-Glucose + Maltose  (cytosol)
   Genes: ETI63181.1 or ETI63183.1 or ETI63182.1

6. maltose glucohydrolase, EC 3.2.1.20
   Maltose + H2O → 2 D-Glucose  (cytosol)
   Genes: ETI63181.1 or ETI63183.1 or ETI63182.1

7. CTP:alpha-D-glucose-1-phosphate cytidylyltransferase, EC 2.7.7.33
   CTP + Glucose-1-phosphate → PPi + CDP-glucose  (cytosol)
   Genes: ETI65683.1

8. cellobiose glucohydrolase, EC 3.2.1.21, 3.2.1.74
   CELB + H2O → 2 D-Glucose  (cytosol)
   Genes: ETI60136.1 or ETI59002.1 or ETI65678.1 or ETI64341.1 or ETI64423.1 or ETI64506.1

Genes: ETI63181.1, ETI63183.1, ETI63182.1, ETI63246.1, ETI63248.1, ETI59424.1, ETI65683.1, ETI60136.1, ETI59002.1, ETI65678.1, ETI64341.1, ETI64423.1, ETI64506.1, ETI62816.1